# Glycine Biosynthesis (PW407992)

Organism: Bacteroides coprocola
Category: Metabolic
Propagated by homology from PW000808

## Description
Glycine biosynthesis is dependent on L-serine. L-serine is enters the cell through transporters (serine / threonine:H+ symporter TdcC, serine/threonine: Na symporter , serine:H+ symporter SdaC) and then proceeds through reversible reaction with a tetrahydrofolic acid through a serine hydroxymethyltransferase enzyme in order to produce glycine, 5,10-methylene tetrahydrofolate and water. 5,10-methylene tetrahydrofolate is a major source of one-carbon units used in other metabolic pathways.